# Phosphatidylcholine Biosynthesis PC(20:4(5Z,8Z,11Z,14Z)/14:1(9Z)) (PW168227)

Organism: Rattus norvegicus
Category: Metabolic
Propagated by homology from PW015580

## Description
Phosphatidylcholines (PC) are a class of phospholipids that incorporate a phosphocholine headgroup into a diacylglycerol backbone. They are the most abundant phospholipid in eukaryotic cell membranes and has both structural and signalling roles. In eukaryotes, there exist two phosphatidylcholine biosynthesis pathways: the Kennedy pathway and the methylation pathway. The Kennedy pathway begins with the direct phosphorylation of free choline into phosphocholine followed by conversion into CDP-choline and subsequently phosphatidylcholine. It is the major synthesis route in animals. The methylation pathway involves the 3 successive methylations of phosphatidylethanolamine to form phosphatidylcholine. The first reaction of the Kennedy pathway involves the cytosol-localized enzyme choline/ethanolamine kinase catalyzing the conversion of choline into phosphocholine. Second, choline-phosphate cytidylyltransferase, localized to the endoplasmic reticulum membrane, catalyzes the conversion of phosphocholine to CDP-choline. Last, choline/ethanolaminephosphotransferase catalyzes phosphatidylcholine biosynthesis from CDP-choline. It requires either magnesium or manganese ions as cofactors. A parallel Kennedy pathway forms phosphatidylethanolamine from ethanolamine - the only difference being a different enzyme, ethanolamine-phosphate cytidylyltransferase, catalyzing the second step. Phosphatidylethanolamine is also synthesized from phosphatidylserine in the mitochondrial membrane by phosphatidylserine decarboxylase. Phosphatidylethanolamine funnels into the methylation pathway in which phosphatidylethanolamine N-methyltransferase (PEMT) then catalyzes three sequential N-methylation steps to convert phosphatidylethanolamine to phosphatidylcholine. PEMT uses S-adenosyl-L-methionine as a methyl donor.

## Reactions among these elements
1. Ethanolamine + Adenosine triphosphate => O-Phosphoethanolamine + Adenosine diphosphate + Hydrogen Ion; catalysed by Choline/ethanolamine kinase (Chka)
2. Cytidine triphosphate + O-Phosphoethanolamine => Pyrophosphate + CDP-ethanolamine; catalysed by Ethanolamine-phosphate cytidylyltransferase (Pcyt2)
3. CDP-ethanolamine + DG(20:4(5Z,8Z,11Z,14Z)/14:1(9Z)/0:0) => Cytidine monophosphate + PE(20:4(5Z,8Z,11Z,14Z)/14:1(9Z)); catalysed by Choline/ethanolaminephosphotransferase
4. S-Adenosylmethionine + PE(20:4(5Z,8Z,11Z,14Z)/14:1(9Z)) => S-Adenosylhomocysteine + PE-NMe(20:4(5Z,8Z,11Z,14Z)/14:1(9Z)); catalysed by Phosphatidylethanolamine N-methyltransferase
5. PE-NMe(20:4(5Z,8Z,11Z,14Z)/14:1(9Z)) + S-Adenosylmethionine => PE-NMe2(20:4(5Z,8Z,11Z,14Z)/14:1(9Z)) + S-Adenosylhomocysteine; catalysed by Phosphatidylethanolamine N-methyltransferase
6. S-Adenosylmethionine + PE-NMe2(20:4(5Z,8Z,11Z,14Z)/14:1(9Z)) => S-Adenosylhomocysteine + PC(20:4(5Z,8Z,11Z,14Z)/14:1(9Z)); catalysed by Phosphatidylethanolamine N-methyltransferase
7. Choline + Adenosine triphosphate => Phosphorylcholine + Adenosine diphosphate; catalysed by Choline/ethanolamine kinase (Chka)
8. Phosphorylcholine + Cytidine triphosphate + Hydrogen Ion => CDP-Choline + Pyrophosphate; catalysed by Choline-phosphate cytidylyltransferase (Pcyt1a)
9. CDP-Choline + DG(20:4(5Z,8Z,11Z,14Z)/14:1(9Z)/0:0) => Cytidine monophosphate + Hydrogen Ion + PC(20:4(5Z,8Z,11Z,14Z)/14:1(9Z)); catalysed by Choline/ethanolaminephosphotransferase
10. Phosphorylcholine => CDP-Choline; catalysed by Choline-phosphate cytidylyltransferase A (Pcyt2)
11. PS(20:4(5Z,8Z,11Z,14Z)/14:1(9Z)) => PE(20:4(5Z,8Z,11Z,14Z)/14:1(9Z)) + Carbon dioxide; catalysed by Phosphatidylserine decarboxylase

## Proteins
Ethanolamine-phosphate cytidylyltransferase (Pcyt2, Q6AZ30); Ethanolamine-phosphate cytidylyltransferase (Pcyt2, O88637); Phosphatidylethanolamine N-methyltransferase (Pemt, Q08388); Phosphatidylethanolamine N-methyltransferase (Pemt, Q5BK89); Choline-phosphate cytidylyltransferase; Choline/ethanolamine kinase; Choline/EthanolaminePhosphoTransferase

## Genes in the diagram
Pcyt1b, Etnk2, Selenoi, Pisd

## Metabolites
Adenosine diphosphate; Adenosine triphosphate; Carbon dioxide; CDP-Choline; CDP-ethanolamine; Choline; Cytidine monophosphate; Cytidine triphosphate; DG(20:4(5Z,8Z,11Z,14Z)/14:1(9Z)/0:0); Ethanolamine; Hydrogen Ion; O-Phosphoethanolamine; PC(20:4(5Z,8Z,11Z,14Z)/14:1(9Z)); PE(20:4(5Z,8Z,11Z,14Z)/14:1(9Z)); PE-NMe(20:4(5Z,8Z,11Z,14Z)/14:1(9Z)); PE-NMe2(20:4(5Z,8Z,11Z,14Z)/14:1(9Z)); Phosphorylcholine; PS(20:4(5Z,8Z,11Z,14Z)/14:1(9Z)); Pyrophosphate; S-Adenosylhomocysteine; S-Adenosylmethionine